Propanoate metabolism in Bifidobacterium pseudolongum PV8-2
Subsystem of KBase model GCF_000800475.2, a genome-scale metabolic model of Bifidobacterium pseudolongum PV8-2. It holds 5 reactions and 5 genes.
The model file names no subsystems; reactions are grouped by the subsystem or pathway that their identifiers have in BiGG, VMH, KEGG or MetaCyc, so a group may be only a fragment of its pathway.

reaction | equation | compartment | EC | gene rule | PMID
rxn04794_c0: propanoyl-CoA:formate C-propanoyltransferase | CoA + 2-Oxobutyrate <-> Formate + Propionyl-CoA | cytosol | 2.3.1.-, 2.3.1.54 | AH67_RS05755 | -
rxn00670_c0: propanoyl-CoA:phosphate propanoyltransferase | Phosphate + Propionyl-CoA <-> CoA + Propionyl phosphate | cytosol | 2.3.1.-, 2.3.1.222, 2.3.1.8 | AH67_RS04995 | -
rxn00985_c0: ATP:propanoate phosphotransferase | ATP + Propionate <-> ADP + Propionyl phosphate | cytosol | 2.7.2.1, 2.7.2.15 | AH67_RS05000 | -
rxn01615_c0: Propane-1,2-diol:NAD+ oxidoreductase | NAD + 1,2-Propanediol <-> NADH + H+ + L-Lactaldehyde | cytosol | 1.1.1.77 | AH67_RS02580 | -
rxn03061_c0: (2S,3R)-3-Hydroxybutane-1,2,3-tricarboxylate hydro-lyase | Methylisocitrate <-> H2O + cis-2-Methylaconitate | cytosol | 4.2.1.99 | AH67_RS06010 | -